Drug metabolism - cytochrome P450 in Marvinbryantia formatexigens DSM 14469
Subsystem of 478749.18 (emmamglass/ProbioticsAndWomensHealth), a genome-scale metabolic model of Marvinbryantia formatexigens DSM 14469. It holds 3 reactions and 2 genes.
The model file names no subsystems; reactions are grouped by the subsystem or pathway that their identifiers have in BiGG, VMH, KEGG or MetaCyc, so a group may be only a fragment of its pathway.
The model names genes by KEGG entries, such as bfr:BF1290. These are probably homologs, not this organism's own genes.

- 2-Phenyl-1,3-propanediol monocarbamate + NAD <=> 3-Carbamoyl-2-phenylpropionaldehyde + NADH + H+ in the cytosol. 2-phenyl-1,3-propanediol monocarbamate:NAD+ oxidoreductase (EC 1.1.1.1), encoded by bfr:BF1290 or ttm:Tthe_0864.
- 4-Hydroxy-5-phenyltetrahydro-1,3-oxazin-2-one + NAD => 5-Phenyl-1,3-oxazinane-2,4-dione + NADH + H+ in the cytosol. 4-hydroxy-5-phenyltetrahydro-1,3-oxazin-2-one:NAD+ oxidoreductase (EC 1.1.1.1), encoded by bfr:BF1290 or ttm:Tthe_0864.
- Aldophosphamide + NADH + H+ <=> Alcophosphamide + NAD in the cytosol. alcophosphamide:NAD+ oxidoreductase (EC 1.1.1.1), encoded by bfr:BF1290 or ttm:Tthe_0864.